Cardiolipin Biosynthesis CL(18:4(6Z,9Z,12Z,15Z)/16:0/18:0/20:4(5Z,8Z,11Z,14Z)) (SMP0219097)

Organism: Homo sapiens
Category: Metabolite Pathway / Metabolic

Summary:
Cardiolipin (CL) is an important component of the inner mitochondrial membrane where it constitutes about 20% of the total lipid composition. It is essential for the optimal function of numerous enzymes that are involved in mitochondrial energy metabolism (Wikipedia). Cardiolipin biosynthesis occurs mainly in the mitochondria, but there also exists an alternative synthesis route for CDP-diacylglycerol that takes place in the endoplasmic reticulum. This second route may supplement this pathway. All membrane-localized enzymes are coloured dark green in the image. First, dihydroxyacetone phosphate (or glycerone phosphate) from glycolysis is used by the cytosolic enzyme glycerol-3-phosphate dehydrogenase [NAD(+)] to synthesize sn-glycerol 3-phosphate. Second, the mitochondrial outer membrane enzyme glycerol-3-phosphate acyltransferase esterifies an acyl-group to the sn-1 position of sn-glycerol 3-phosphate to form 1-acyl-sn-glycerol 3-phosphate (lysophosphatidic acid or LPA). Third, the enzyme 1-acyl-sn-glycerol-3-phosphate acyltransferase converts LPA into phosphatidic acid (PA or 1,2-diacyl-sn-glycerol 3-phosphate) by esterifying an acyl-group to the sn-2 position of the glycerol backbone. PA is then transferred to the inner mitochondrial membrane to continue cardiolipin synthesis. Fourth, magnesium-dependent phosphatidate cytidylyltransferase catalyzes the conversion of PA into CDP-diacylglycerol. Fifth, CDP-diacylglycerol--glycerol-3-phosphate 3-phosphatidyltransferase synthesizes phosphatidylglycerophosphate (PGP). Sixth, phosphatidylglycerophosphatase and protein-tyrosine phosphatase dephosphorylates PGP to form phosphatidylglycerol (PG). Last, cardiolipin synthase catalyzes the synthesis of cardiolipin by transferring a phosphatidyl group from a second CDP-diacylglycerol to PG. It requires a divalent metal cation cofactor.

Reactions among these elements:
1. Dihydroxyacetone phosphate + NADH => Glycerol 3-phosphate + NAD; catalysed by Glycerol-3-phosphate dehydrogenase [NAD(+)], cytoplasmic (GPD1)
2. Stearidonoyl-CoA + Glycerol 3-phosphate => Coenzyme A + LysoPA(18:4(6Z,9Z,12Z,15Z)/0:0); catalysed by Glycerol-3-phosphate acyltransferase (GPAM)

Proteins:
Glycerol-3-phosphate dehydrogenase [NAD(+)], cytoplasmic (GPD1, P21695); 1-Acyl-sn-glycerol-3-phosphate acyltransferase epsilon (AGPAT5, Q9NUQ2); Phosphatidate cytidylyltransferase 2 (CDS2, O95674); CDP-diacylglycerol--glycerol-3-phosphate 3-phosphatidyltransferase, mitochondrial (PGS1, Q32NB8); Phosphatidylglycerophosphatase and protein-tyrosine phosphatase 1 (PTPMT1, Q8WUK0); Cardiolipin synthase (CRLS1, Q9UJA2); Glycerol-3-phosphate acyltransferase

Genes in the diagram:
GPAM

Metabolites:
CDP-DG(18:0/20:4(5Z,8Z,11Z,14Z)); Coenzyme A; Cytidine monophosphate; Cytidine triphosphate; Dihydroxyacetone phosphate; Glycerol 3-phosphate; Hydrogen Ion; LysoPA(18:4(6Z,9Z,12Z,15Z)/0:0); NAD; NADH; PA(18:4(6Z,9Z,12Z,15Z)/16:0); PG(16:0/16:0); Phosphate; Pyrophosphate; Stearidonoyl-CoA; Water

References:
PMID 16678169, PMID 21173190, PMID 22409430, PMID 16460752, PMID 24549054, PMID 7772607, PMID 14702039, PMID 17974005